2-Oxocarboxylic acid metabolism - Nocardiopsis eucommiae
KEGG pathway nec01210
Organism: Nocardiopsis eucommiae (Prokaryotes > Bacteria > Actinomycetota > Nocardiopsis)
The steps and any description are KEGG's general ones. This genome's genes are matched to them by orthology.
Class: Pathway map

2-Oxocarboxylic acids, also called 2-oxo acids and alpha-keto acids, are the most elementary set of metabolites that includes pyruvate (2-oxopropanoate), 2-oxobutanoate, oxaloacetate (2-oxosuccinate) and 2-oxoglutarate. This diagram illustrates the architecture of chain extension and modification reaction modules for 2-oxocarboxylic acids. The chain extension module RM001 is a tricarboxylic pathway where acetyl-CoA derived carbon is used to extend the chain length by one. The chain modification modules RM002 (including RM032) and RM033, together with a reductive amination step (RC00006 or RC00036), generate basic and branched-chain amino acids, respectively. The modification module RM030 is used in the biosynthesis of glucosinolates, a class of plant secondary metabolites, for conversion to oxime followed by addition of thio-glucose moiety. Furthermore, the chain extension from 2-oxoadipate to 2-oxosuberate is followed by coenzyme B biosynthesis in methonogenic archaea.

Citrate cycle, first carbon oxidation, oxaloacetate => 2-oxoglutarate (module M00010, complete in this genome):
Step 1: Oxaloacetate + Acetyl-CoA => Citrate. Citrate + CoA <=> Acetyl-CoA + H2O + Oxaloacetate (R00351, EC 2.3.3.1). Catalysed by citrate synthase: KGD82_25070, KGD82_25235.
Step 2: Citrate => Isocitrate. Citrate <=> cis-Aconitate + H2O (R01325, EC 4.2.1.3). Catalysed by aconitate hydratase: acnA (KGD82_10580). Then: Isocitrate <=> cis-Aconitate + H2O (R01900, EC 4.2.1.3). Catalysed by aconitate hydratase: acnA. Alternatively: Citrate <=> Isocitrate (R01324, EC 4.2.1.3). Catalysed by aconitate hydratase: acnA.
Step 3: Isocitrate => 2-Oxoglutarate. Isocitrate + NADP+ <=> Oxalosuccinate + NADPH + H+ (R01899, EC 1.1.1.42). Catalysed by isocitrate dehydrogenase: KGD82_03725. Then: Oxalosuccinate <=> 2-Oxoglutarate + CO2 (R00268, EC 1.1.1.42). Catalysed by isocitrate dehydrogenase: KGD82_03725. Alternatively: Isocitrate + NADP+ <=> 2-Oxoglutarate + CO2 + NADPH + H+ (R00267, EC 1.1.1.42). Catalysed by isocitrate dehydrogenase: KGD82_03725.

Leucine biosynthesis, 2-oxoisovalerate => 2-oxoisocaproate (module M00432, complete in this genome):
Step 1: 3-Methyl-2-oxobutanoic acid + Acetyl-CoA => alpha-Isopropylmalate. alpha-Isopropylmalate + CoA <=> Acetyl-CoA + 3-Methyl-2-oxobutanoic acid + H2O (R01213, EC 2.3.3.13). Catalysed by 2-isopropylmalate synthase: leuA (KGD82_19330).
Step 2: alpha-Isopropylmalate => (2R,3S)-3-Isopropylmalate. alpha-Isopropylmalate <=> 2-Isopropylmaleate + H2O (R03968, EC 4.2.1.33). Catalysed by 3-isopropylmalate/(R)-2-methylmalate dehydratase large subunit: leuC (KGD82_22445); 3-isopropylmalate/(R)-2-methylmalate dehydratase small subunit: leuD (KGD82_22440). Then: (2R,3S)-3-Isopropylmalate <=> 2-Isopropylmaleate + H2O (R04001, EC 4.2.1.33). Catalysed by 3-isopropylmalate/(R)-2-methylmalate dehydratase large subunit: leuC; 3-isopropylmalate/(R)-2-methylmalate dehydratase small subunit: leuD.
Step 3: (2R,3S)-3-Isopropylmalate => 4-Methyl-2-oxopentanoate. (2R,3S)-3-Isopropylmalate + NAD+ <=> (2S)-2-Isopropyl-3-oxosuccinate + NADH + H+ (R04426, EC 1.1.1.85). Catalysed by 3-isopropylmalate dehydrogenase: KGD82_22545. Then: 4-Methyl-2-oxopentanoate + CO2 <=> (2S)-2-Isopropyl-3-oxosuccinate (R01652). Non-enzymatic.

Valine/isoleucine biosynthesis, pyruvate => valine / 2-oxobutanoate => isoleucine (module M00019, partly present):
Step 1: Pyruvate => (S)-2-Acetolactate. (S)-2-Acetolactate + CO2 <=> 2 Pyruvate (R00226, EC 2.2.1.6). Catalysed by acetolactate synthase I/II/III large subunit: KGD82_09670, KGD82_18400.
Step 2: (S)-2-Acetolactate <=> 3-Hydroxy-3-methyl-2-oxobutanoic acid (R05071, EC 1.1.1.86). Catalysed by ketol-acid reductoisomerase: ilvC (KGD82_22585).
Step 3: 3-Hydroxy-3-methyl-2-oxobutanoic acid => (R)-2,3-Dihydroxy-3-methylbutanoate. (R)-2,3-Dihydroxy-3-methylbutanoate + NADP+ <=> 3-Hydroxy-3-methyl-2-oxobutanoic acid + NADPH + H+ (R04440, EC 1.1.1.86). Catalysed by ketol-acid reductoisomerase: ilvC.
  Alternative to steps 2-3: (S)-2-Acetolactate => (R)-2,3-Dihydroxy-3-methylbutanoate. (R)-2,3-Dihydroxy-3-methylbutanoate + NADP+ <=> (S)-2-Acetolactate + NADPH + H+ (R04439, EC 1.1.1.86). Catalysed by ketol-acid reductoisomerase: ilvC.
Step 4: (R)-2,3-Dihydroxy-3-methylbutanoate => 3-Methyl-2-oxobutanoic acid. (R)-2,3-Dihydroxy-3-methylbutanoate <=> 3-Methyl-2-oxobutanoic acid + H2O (R04441, EC 4.2.1.9). Catalysed by dihydroxy-acid dehydratase: ilvD (KGD82_06365).
Step 5: 3-Methyl-2-oxobutanoic acid <=> L-Valine. L-Valine + 2-Oxoglutarate <=> 3-Methyl-2-oxobutanoic acid + L-Glutamate (R01214, EC 2.6.1.42). Catalysed by branched-chain amino acid aminotransferase: KGD82_08310, KGD82_22540.
Step 6: New starting compound: 2-Oxobutanoate => (S)-2-Aceto-2-hydroxybutanoate. Pyruvate + 2-Oxobutanoate <=> (S)-2-Aceto-2-hydroxybutanoate + CO2 (R08648, EC 2.2.1.6). Catalysed by acetolactate synthase I/II/III large subunit: KGD82_09670, KGD82_18400.
Step 7: (S)-2-Aceto-2-hydroxybutanoate <=> (R)-3-Hydroxy-3-methyl-2-oxopentanoate (R05069, EC 1.1.1.86). Catalysed by ketol-acid reductoisomerase: ilvC.
Step 8: (R)-3-Hydroxy-3-methyl-2-oxopentanoate => (R)-2,3-Dihydroxy-3-methylpentanoate. (R)-2,3-Dihydroxy-3-methylpentanoate + NADP+ <=> (R)-3-Hydroxy-3-methyl-2-oxopentanoate + NADPH + H+ (R05068, EC 1.1.1.86). Catalysed by ketol-acid reductoisomerase: ilvC.
Step 9: (R)-2,3-Dihydroxy-3-methylpentanoate => (S)-3-Methyl-2-oxopentanoic acid. (R)-2,3-Dihydroxy-3-methylpentanoate <=> (S)-3-Methyl-2-oxopentanoic acid + H2O (R05070, EC 4.2.1.9). Catalysed by dihydroxy-acid dehydratase: ilvD.
Step 10: (S)-3-Methyl-2-oxopentanoic acid <=> L-Isoleucine. L-Isoleucine + 2-Oxoglutarate <=> (S)-3-Methyl-2-oxopentanoic acid + L-Glutamate (R02199, EC 2.6.1.42). Catalysed by branched-chain amino acid aminotransferase: KGD82_08310, KGD82_22540.

Ornithine biosynthesis, glutamate => ornithine (module M00028, partly present):
Step 1: L-Glutamate => N-Acetyl-L-glutamate. Acetyl-CoA + L-Glutamate <=> CoA + N-Acetyl-L-glutamate (R00259, EC 2.3.1.1). Catalysed by amino-acid N-acetyltransferase: KGD82_24475; glutamate N-acetyltransferase / amino-acid N-acetyltransferase: argJ (KGD82_02440), KGD82_09290; N-acetylglutamate synthase: KGD82_06940.
Step 2: N-Acetyl-L-glutamate => N-Acetyl-L-glutamate 5-phosphate. ATP + N-Acetyl-L-glutamate <=> ADP + N-Acetyl-L-glutamate 5-phosphate (R02649, EC 2.7.2.8). Catalysed by acetylglutamate kinase: argB (KGD82_09295).
Step 3: N-Acetyl-L-glutamate 5-phosphate => N-Acetyl-L-glutamate 5-semialdehyde. Reaction R03443. No gene is listed for this step.
Step 4: N-Acetyl-L-glutamate 5-semialdehyde => N-Acetylornithine. Reaction R02283. No gene is listed for this step.
Step 5: N-Acetylornithine => L-Ornithine. N-Acetylornithine + L-Glutamate <=> L-Ornithine + N-Acetyl-L-glutamate (R02282, EC 2.3.1.35). Catalysed by glutamate N-acetyltransferase / amino-acid N-acetyltransferase: argJ, KGD82_09290.

Isoleucine biosynthesis, pyruvate => 2-oxobutanoate (module M00535, partly present):
Step 1: Pyruvate => (R)-2-Methylmalate. Reaction R07399. No gene is listed for this step.
Step 2: (R)-2-Methylmalate => 2-Methylmaleate. (R)-2-Methylmalate <=> 2-Methylmaleate + H2O (R03896, EC 4.2.1.35). Catalysed by 3-isopropylmalate/(R)-2-methylmalate dehydratase large subunit: leuC; 3-isopropylmalate/(R)-2-methylmalate dehydratase small subunit: leuD.
Step 3: 2-Methylmaleate => D-erythro-3-Methylmalate. 2-Methylmaleate + H2O <=> D-erythro-3-Methylmalate (R03898, EC 4.2.1.35). Catalysed by 3-isopropylmalate/(R)-2-methylmalate dehydratase large subunit: leuC; 3-isopropylmalate/(R)-2-methylmalate dehydratase small subunit: leuD.
Step 4: D-erythro-3-Methylmalate => 2-Oxobutanoate. 2-Oxobutanoate + CO2 + NADH + H+ <=> D-erythro-3-Methylmalate + NAD+ (R00994, EC 1.1.1.85). Catalysed by 3-isopropylmalate dehydrogenase: KGD82_22545.

Further reactions:
  4-Phospho-L-aspartate => L-Aspartate 4-semialdehyde. L-Aspartate 4-semialdehyde + Orthophosphate + NADP+ <=> 4-Phospho-L-aspartate + NADPH + H+ (R02291, EC 1.2.1.11). Catalysed by aspartate-semialdehyde dehydrogenase: KGD82_26995.
  L-Aspartate 4-semialdehyde => L-2,4-Diaminobutanoate. L-Glutamate + L-Aspartate 4-semialdehyde <=> 2-Oxoglutarate + L-2,4-Diaminobutanoate (R06977, EC 2.6.1.76). Catalysed by diaminobutyrate-2-oxoglutarate transaminase: ectB (KGD82_23350).
  Links 2-Oxoglutarate + L-Phenylalanine and L-Glutamate + Phenylpyruvate. L-Phenylalanine + 2-Oxoglutarate <=> Phenylpyruvate + L-Glutamate (R00694, EC 2.6.1.1). Catalysed by aspartate aminotransferase: KGD82_20090.
  Links 2-Oxoglutarate + L-Tyrosine and L-Glutamate + 3-(4-Hydroxyphenyl)pyruvate. L-Tyrosine + 2-Oxoglutarate <=> 3-(4-Hydroxyphenyl)pyruvate + L-Glutamate (R00734, EC 2.6.1.1). Catalysed by aspartate aminotransferase: KGD82_20090.
  2-Oxoglutarate => Succinyl-CoA. 2 Reduced ferredoxin + Succinyl-CoA + CO2 + 2 H+ <=> 2 Oxidized ferredoxin + 2-Oxoglutarate + CoA (R01197, EC 1.2.7.11, 1.2.7.3). Catalysed by 2-oxoglutarate/2-oxoacid ferredoxin oxidoreductase subunit beta: KGD82_24140.
  2-Oxoglutarate => Succinyl-CoA. 2-Oxoglutarate + CoA + NAD+ <=> Succinyl-CoA + CO2 + NADH + H+ (R08549, EC 1.2.1.105). Catalysed by dihydrolipoyl dehydrogenase: lpdA (KGD82_00775), lpdA (KGD82_08775).
  2-Oxoadipate => Glutaryl-CoA. 2-Oxoadipate + CoA + NAD+ <=> Glutaryl-CoA + CO2 + NADH + H+ (R01933, EC 1.2.1.-). Catalysed by dihydrolipoyl dehydrogenase: lpdA.
  2-Oxoadipate <=> L-2-Aminoadipate. L-2-Aminoadipate + 2-Oxoglutarate <=> 2-Oxoadipate + L-Glutamate (R01939, EC 2.6.1.39). Catalysed by 2-aminoadipate transaminase: KGD82_14535.
  Pyruvate => Acetyl-CoA. Pyruvate + CoA + NAD+ <=> Acetyl-CoA + CO2 + NADH + H+ (R00209, EC 1.2.1.104). Catalysed by dihydrolipoyl dehydrogenase: lpdA.
  Pyruvate => Acetyl-CoA. 2 Reduced ferredoxin + Acetyl-CoA + CO2 + 2 H+ <=> 2 Oxidized ferredoxin + Pyruvate + CoA (R01196, EC 1.2.7.11). Catalysed by 2-oxoglutarate/2-oxoacid ferredoxin oxidoreductase subunit beta: KGD82_24140.
  3-Methyl-2-oxobutanoic acid => 2-Methylpropanoyl-CoA. 3-Methyl-2-oxobutanoic acid + CoA + NAD+ <=> 2-Methylpropanoyl-CoA + CO2 + NADH + H+ (R01210, EC 1.2.1.25). Catalysed by 2-oxoisovalerate dehydrogenase E1 component subunit alpha: KGD82_08460, pdhA (KGD82_27450); 2-oxoisovalerate dehydrogenase E1 component subunit beta: KGD82_01070, KGD82_08465; dihydrolipoyl dehydrogenase: lpdA; 2-oxoisovalerate dehydrogenase E2 component (dihydrolipoyl transacylase): KGD82_01075, KGD82_27460.
  2-Oxobutanoate <=> (S)-2-Aminobutanoate. (S)-2-Aminobutanoate + 2-Oxoglutarate <=> 2-Oxobutanoate + L-Glutamate (R10991, EC 2.6.1.42). Catalysed by branched-chain amino acid aminotransferase: KGD82_08310, KGD82_22540.
  (S)-3-Methyl-2-oxopentanoic acid => (S)-2-Methylbutanoyl-CoA. (S)-3-Methyl-2-oxopentanoic acid + CoA + NAD+ <=> (S)-2-Methylbutanoyl-CoA + CO2 + NADH + H+ (R03171, EC 1.2.1.25). Catalysed by 2-oxoisovalerate dehydrogenase E1 component subunit alpha: KGD82_08460, pdhA; 2-oxoisovalerate dehydrogenase E1 component subunit beta: KGD82_01070, KGD82_08465; dihydrolipoyl dehydrogenase: lpdA; 2-oxoisovalerate dehydrogenase E2 component (dihydrolipoyl transacylase): KGD82_01075, KGD82_27460.
  Oxaloacetate <=> L-Aspartate. L-Aspartate + 2-Oxoglutarate <=> Oxaloacetate + L-Glutamate (R00355, EC 2.6.1.1). Catalysed by aspartate aminotransferase: KGD82_20090.
  alpha-Isopropylmalate => (2R,3S)-3-Isopropylmalate. (2R,3S)-3-Isopropylmalate <=> alpha-Isopropylmalate (R10170, EC 4.2.1.33). Catalysed by 3-isopropylmalate/(R)-2-methylmalate dehydratase large subunit: leuC; 3-isopropylmalate/(R)-2-methylmalate dehydratase small subunit: leuD.
  (2R,3S)-3-Isopropylmalate => 4-Methyl-2-oxopentanoate. (2R,3S)-3-Isopropylmalate + NAD+ <=> 4-Methyl-2-oxopentanoate + CO2 + NADH + H+ (R10052, EC 1.1.1.85). Catalysed by 3-isopropylmalate dehydrogenase: KGD82_22545.
  4-Methyl-2-oxopentanoate <=> L-Leucine. L-Leucine + 2-Oxoglutarate <=> 4-Methyl-2-oxopentanoate + L-Glutamate (R01090, EC 2.6.1.42). Catalysed by branched-chain amino acid aminotransferase: KGD82_08310, KGD82_22540.
  4-Methyl-2-oxopentanoate => 3-Methylbutanoyl-CoA. 4-Methyl-2-oxopentanoate + CoA + NAD+ <=> 3-Methylbutanoyl-CoA + CO2 + NADH + H+ (R01651, EC 1.2.1.25). Catalysed by 2-oxoisovalerate dehydrogenase E1 component subunit alpha: KGD82_08460, pdhA; 2-oxoisovalerate dehydrogenase E1 component subunit beta: KGD82_01070, KGD82_08465; dihydrolipoyl dehydrogenase: lpdA; 2-oxoisovalerate dehydrogenase E2 component (dihydrolipoyl transacylase): KGD82_01075, KGD82_27460.
  L-Alanine <=> Pyruvate. L-Alanine + Glyoxylate <=> Pyruvate + Glycine (R00369, EC 2.6.1.44, 2.6.1.-). Catalysed by alanine-glyoxylate transaminase / serine-glyoxylate transaminase / serine-pyruvate transaminase: KGD82_15030; 2-aminoadipate transaminase: KGD82_14535.
  2-(2'-Methylthio)ethylmalic acid <=> 3-(2'-Methylthio)ethylmalic acid (R08620, EC 4.2.1.170). Catalysed by 3-isopropylmalate/(R)-2-methylmalate dehydratase large subunit: leuC.
  Links 2-Oxo-5-methylthiopentanoic acid and Homomethionine. 2-Oxo-5-methylthiopentanoic acid + L-Amino acid <=> Homomethionine + 2-Oxo acid (R08622, EC 2.6.1.-). Catalysed by branched-chain amino acid aminotransferase: KGD82_08310, KGD82_22540.
  2-(3'-Methylthio)propylmalic acid <=> 3-(3'-Methylthio)propylmalic acid (R08624, EC 4.2.1.170). Catalysed by 3-isopropylmalate/(R)-2-methylmalate dehydratase large subunit: leuC.
  Links 2-Oxo-6-methylthiohexanoic acid and Dihomomethionine. 2-Oxo-6-methylthiohexanoic acid + L-Amino acid <=> Dihomomethionine + 2-Oxo acid (R08626, EC 2.6.1.-). Catalysed by branched-chain amino acid aminotransferase: KGD82_08310, KGD82_22540.
  2-(4'-Methylthio)butylmalic acid <=> 3-(4'-Methylthio)butylmalic acid (R08628, EC 4.2.1.170). Catalysed by 3-isopropylmalate/(R)-2-methylmalate dehydratase large subunit: leuC.
  2-(5'-Methylthio)pentylmalic acid <=> 3-(5'-Methylthio)pentylmalic acid (R08634, EC 4.2.1.170). Catalysed by 3-isopropylmalate/(R)-2-methylmalate dehydratase large subunit: leuC.
  2-(6'-Methylthio)hexylmalic acid <=> 3-(6'-Methylthio)hexylmalic acid (R08641, EC 4.2.1.170). Catalysed by 3-isopropylmalate/(R)-2-methylmalate dehydratase large subunit: leuC.
  2-(7'-Methylthio)heptylmalic acid <=> 3-(7'-Methylthio)heptylmalic acid (R08645, EC 4.2.1.170). Catalysed by 3-isopropylmalate/(R)-2-methylmalate dehydratase large subunit: leuC.

Modules complete in this genome:
  Citrate cycle, first carbon oxidation, oxaloacetate => 2-oxoglutarate (M00010)
  Leucine biosynthesis, 2-oxoisovalerate => 2-oxoisocaproate (M00432)

Related pathways:
  Citrate cycle (TCA cycle); Arginine biosynthesis; Alanine, aspartate and glutamate metabolism; Glycine, serine and threonine metabolism; Cysteine and methionine metabolism; Valine, leucine and isoleucine biosynthesis; Lysine biosynthesis; Lysine degradation; Pyruvate metabolism; Propanoate metabolism; Methane metabolism
